Metabolic pathways - Burkholderia cenocepacia HI2424 (part 4 of 11)
KEGG pathway bch01100
Organism: Burkholderia cenocepacia HI2424 (Prokaryotes > Bacteria > Betaproteobacteria > Burkholderia)
The steps and any description are KEGG's general ones. This genome's genes are matched to them by orthology.

[Tyrosine degradation, tyrosine => homogentisate (module M00044, complete in this genome)]
(1) L-Tyrosine <=> 3-(4-Hydroxyphenyl)pyruvate. L-Tyrosine + 2-Oxoglutarate <=> 3-(4-Hydroxyphenyl)pyruvate + L-Glutamate (R00734, EC 2.6.1.57, 2.6.1.9). Catalysed by histidinol-phosphate aminotransferase: Bcen2424_0426, Bcen2424_2805; aromatic-amino-acid transaminase: Bcen2424_2211, Bcen2424_4350.
(2) 3-(4-Hydroxyphenyl)pyruvate <=> Homogentisate. 3-(4-Hydroxyphenyl)pyruvate + Oxygen <=> Homogentisate + CO2 (R02521, EC 1.13.11.27). Catalysed by 4-hydroxyphenylpyruvate dioxygenase: Bcen2424_0321, Bcen2424_4395.
(3) Homogentisate <=> 4-Maleylacetoacetate. Homogentisate + Oxygen <=> 4-Maleylacetoacetate (R02519, EC 1.13.11.5). Catalysed by homogentisate 1,2-dioxygenase: Bcen2424_0820.
(4) 4-Maleylacetoacetate <=> 4-Fumarylacetoacetate (R03181, EC 5.2.1.2). Catalysed by maleylacetoacetate isomerase: Bcen2424_2810, Bcen2424_4147.
(5) 4-Fumarylacetoacetate <=> Acetoacetate + Fumarate. Acetoacetate + Fumarate <=> 4-Fumarylacetoacetate + H2O (R01364, EC 3.7.1.2). Catalysed by fumarylacetoacetase: Bcen2424_0821, Bcen2424_5976; fumarylacetoacetate (FAA) hydrolase: Bcen2424_2912.

[Histidine degradation, histidine => N-formiminoglutamate => glutamate (module M00045, complete in this genome)]
(1) L-Histidine <=> Urocanate. L-Histidine <=> Urocanate + Ammonia (R01168, EC 4.3.1.3). Catalysed by histidine ammonia-lyase: Bcen2424_2172, Bcen2424_6111.
(2) Urocanate <=> 4-Imidazolone-5-propanoate. 4-Imidazolone-5-propanoate <=> Urocanate + H2O (R02914, EC 4.2.1.49). Catalysed by urocanate hydratase: Bcen2424_2170.
(3) 4-Imidazolone-5-propanoate <=> N-Formimino-L-glutamate. 4-Imidazolone-5-propanoate + H2O <=> N-Formimino-L-glutamate (R02288, EC 3.5.2.7). Catalysed by imidazolonepropionase: Bcen2424_2168.
(4) N-Formimino-L-glutamate <=> N-Formyl-L-glutamate. N-Formimino-L-glutamate + H2O <=> N-Formyl-L-glutamate + Ammonia (R02286, EC 3.5.3.13). Catalysed by formimidoylglutamate deiminase: Bcen2424_2167.
(5) N-Formyl-L-glutamate <=> L-Glutamate. N-Formyl-L-glutamate + H2O <=> Formate + L-Glutamate (R00525, EC 3.5.1.68). Catalysed by N-formylglutamate deformylase: Bcen2424_2166.

[Pantothenate biosynthesis, valine/L-aspartate => pantothenate (module M00119, complete in this genome)]
(1) L-Valine <=> 3-Methyl-2-oxobutanoic acid. Reaction R01214 (Bcen2424_2631, Bcen2424_4643), as in step 5 of module M00019.
(2) 3-Methyl-2-oxobutanoic acid <=> 2-Dehydropantoate. 5,10-Methylenetetrahydrofolate + 3-Methyl-2-oxobutanoic acid + H2O <=> Tetrahydrofolate + 2-Dehydropantoate (R01226, EC 2.1.2.11). Catalysed by 3-methyl-2-oxobutanoate hydroxymethyltransferase: Bcen2424_0755, Bcen2424_3447.
(3) 2-Dehydropantoate <=> (R)-Pantoate. (R)-Pantoate + NADP+ <=> 2-Dehydropantoate + NADPH + H+ (R02472, EC 1.1.1.169). Catalysed by 2-dehydropantoate 2-reductase: Bcen2424_1927, Bcen2424_2539, Bcen2424_2581, Bcen2424_4822, Bcen2424_5892, Bcen2424_5949.
(4) New starting compound: L-Aspartate <=> beta-Alanine. L-Aspartate <=> beta-Alanine + CO2 (R00489, EC 4.1.1.11). Catalysed by aspartate 1-decarboxylase: Bcen2424_2443.
(5) (R)-Pantoate + beta-Alanine <=> Pantothenate. ATP + (R)-Pantoate + beta-Alanine <=> AMP + Diphosphate + Pantothenate (R02473, EC 6.3.2.1). Catalysed by pantoate--beta-alanine ligase: Bcen2424_2442.

[Coenzyme A biosynthesis, pantothenate => CoA (module M00120, complete in this genome)]
(1) Pantothenate <=> D-4'-Phosphopantothenate. ATP + Pantothenate <=> ADP + D-4'-Phosphopantothenate (R03018, EC 2.7.1.33). Catalysed by type III pantothenate kinase: Bcen2424_2905.
(2) D-4'-Phosphopantothenate <=> (R)-4'-Phosphopantothenoyl-L-cysteine. CTP + D-4'-Phosphopantothenate + L-Cysteine <=> CMP + Diphosphate + (R)-4'-Phosphopantothenoyl-L-cysteine (R04231, EC 6.3.2.5). Catalysed by phosphopantothenoylcysteine decarboxylase / phosphopantothenate---cysteine ligase: Bcen2424_2514.
(3) (R)-4'-Phosphopantothenoyl-L-cysteine <=> Pantetheine 4'-phosphate. (R)-4'-Phosphopantothenoyl-L-cysteine <=> Pantetheine 4'-phosphate + CO2 (R03269, EC 4.1.1.36). Catalysed by phosphopantothenoylcysteine decarboxylase / phosphopantothenate---cysteine ligase: Bcen2424_2514.
(4) Pantetheine 4'-phosphate <=> Dephospho-CoA. ATP + Pantetheine 4'-phosphate <=> Diphosphate + Dephospho-CoA (R03035, EC 2.7.7.3). Catalysed by pantetheine-phosphate adenylyltransferase: Bcen2424_2807.
(5) Dephospho-CoA <=> CoA. ATP + Dephospho-CoA <=> ADP + CoA (R00130, EC 2.7.1.24). Catalysed by dephospho-CoA kinase: Bcen2424_0575.

[Biotin biosynthesis, pimeloyl-ACP/CoA => biotin (module M00123, complete in this genome)]
(1) Pimeloyl-[acyl-carrier protein] <=> 8-Amino-7-oxononanoate. Pimeloyl-[acyl-carrier protein] + L-Alanine <=> 8-Amino-7-oxononanoate + Acyl-carrier protein + CO2 (R10124, EC 2.3.1.47). Catalysed by 8-amino-7-oxononanoate synthase: Bcen2424_0784, Bcen2424_2932.
(2) New starting compound: Pimeloyl-CoA <=> 8-Amino-7-oxononanoate. Pimeloyl-CoA + L-Alanine <=> 8-Amino-7-oxononanoate + CoA + CO2 (R03210, EC 2.3.1.47). Catalysed by 8-amino-7-oxononanoate synthase: Bcen2424_0784, Bcen2424_2932.
(3) 8-Amino-7-oxononanoate <=> 7,8-Diaminononanoate. S-Adenosyl-L-methionine + 8-Amino-7-oxononanoate <=> S-Adenosyl-4-methylthio-2-oxobutanoate + 7,8-Diaminononanoate (R03231, EC 2.6.1.62). Catalysed by adenosylmethionine---8-amino-7-oxononanoate aminotransferase: Bcen2424_2931.
(4) 7,8-Diaminononanoate <=> Dethiobiotin. ATP + 7,8-Diaminononanoate + CO2 <=> ADP + Orthophosphate + Dethiobiotin (R03182, EC 6.3.3.3). Catalysed by dethiobiotin synthetase: Bcen2424_2933.
(5) Dethiobiotin <=> Biotin. Dethiobiotin + Sulfur donor + 2 S-Adenosyl-L-methionine + 2 e- + 2 H+ <=> Biotin + 2 L-Methionine + 2 5'-Deoxyadenosine (R01078, EC 2.8.1.6). Catalysed by biotin synthase: Bcen2424_2934.

[Homoprotocatechuate degradation, homoprotocatechuate => 2-oxohept-3-enedioate (module M00533, complete in this genome)]
(1) 3,4-Dihydroxyphenylacetate <=> 2-Hydroxy-5-carboxymethylmuconate semialdehyde. 3,4-Dihydroxyphenylacetate + Oxygen <=> 2-Hydroxy-5-carboxymethylmuconate semialdehyde (R03303, EC 1.13.11.15). Catalysed by 3,4-dihydroxyphenylacetate 2,3-dioxygenase: Bcen2424_4234.
(2) 2-Hydroxy-5-carboxymethylmuconate semialdehyde <=> 5-Carboxymethyl-2-hydroxymuconate. 2-Hydroxy-5-carboxymethylmuconate semialdehyde + NAD+ + H2O <=> 5-Carboxymethyl-2-hydroxymuconate + NADH + H+ (R04418, EC 1.2.1.60). Catalysed by 5-carboxymethyl-2-hydroxymuconic-semialdehyde dehydrogenase: Bcen2424_4233.
(3) 5-Carboxymethyl-2-hydroxymuconate <=> 5-Carboxy-2-oxohept-3-enedioate (R04379, EC 5.3.3.10). Catalysed by 5-carboxymethyl-2-hydroxymuconate isomerase: Bcen2424_4235.
(4) 5-Carboxy-2-oxohept-3-enedioate <=> 2-Hydroxyhepta-2,4-dienedioate. 5-Carboxy-2-oxohept-3-enedioate <=> 2-Hydroxyhepta-2,4-dienedioate + CO2 (R04380, EC 4.1.1.68). Catalysed by 5-oxopent-3-ene-1,2,5-tricarboxylate decarboxylase / 2-hydroxyhepta-2,4-diene-1,7-dioate isomerase: Bcen2424_4231, Bcen2424_4232.
(5) 2-Hydroxyhepta-2,4-dienedioate <=> 2-Oxohept-3-enedioate. 2-Oxohept-3-enedioate <=> 2-Hydroxyhepta-2,4-dienedioate (R04134, EC 5.3.3.-). Catalysed by 5-oxopent-3-ene-1,2,5-tricarboxylate decarboxylase / 2-hydroxyhepta-2,4-diene-1,7-dioate isomerase: Bcen2424_4231, Bcen2424_4232.

[Galactonate degradation, De Ley-Doudoroff pathway, galactonate => glycerate-3P (module M00552, complete in this genome)]
(1) D-Galactonate <=> 2-Dehydro-3-deoxy-D-galactonate. D-Galactonate <=> 2-Dehydro-3-deoxy-D-galactonate + H2O (R03033, EC 4.2.1.6). Catalysed by galactonate dehydratase: Bcen2424_2666.
(2) 2-Dehydro-3-deoxy-D-galactonate <=> 2-Dehydro-3-deoxy-6-phospho-D-galactonate. ATP + 2-Dehydro-3-deoxy-D-galactonate <=> ADP + 2-Dehydro-3-deoxy-6-phospho-D-galactonate (R03387, EC 2.7.1.58). Catalysed by 2-dehydro-3-deoxygalactonokinase: Bcen2424_0618.
(3) 2-Dehydro-3-deoxy-6-phospho-D-galactonate <=> D-Glyceraldehyde 3-phosphate. 2-Dehydro-3-deoxy-6-phospho-D-galactonate <=> Pyruvate + D-Glyceraldehyde 3-phosphate (R01064, EC 4.1.2.21). Catalysed by 2-dehydro-3-deoxyphosphogalactonate aldolase: Bcen2424_0619.
(4) D-Glyceraldehyde 3-phosphate <=> 3-Phospho-D-glyceroyl phosphate. Reaction R01061 (Bcen2424_0639), as in step 5 of module M00003.
(5) 3-Phospho-D-glyceroyl phosphate <=> 3-Phospho-D-glycerate. Reaction R01512 (Bcen2424_2628), as in step 4 of module M00003.

[Arginine succinyltransferase pathway, arginine => glutamate (module M00879, complete in this genome)]
(1) L-Arginine <=> N2-Succinyl-L-arginine. Succinyl-CoA + L-Arginine <=> CoA + N2-Succinyl-L-arginine (R00832, EC 2.3.1.109). Catalysed by arginine N-succinyltransferase: Bcen2424_1181, Bcen2424_1182.
(2) N2-Succinyl-L-arginine <=> N2-Succinyl-L-ornithine. N2-Succinyl-L-arginine + 2 H2O <=> N2-Succinyl-L-ornithine + CO2 + 2 Ammonia (R04189, EC 3.5.3.23). Catalysed by succinylarginine dihydrolase: Bcen2424_1184.
(3) N2-Succinyl-L-ornithine <=> N-Succinyl-L-glutamate 5-semialdehyde. N2-Succinyl-L-ornithine + 2-Oxoglutarate <=> N-Succinyl-L-glutamate 5-semialdehyde + L-Glutamate (R04217, EC 2.6.1.81). Catalysed by succinylornithine aminotransferase: Bcen2424_1180.
(4) N-Succinyl-L-glutamate 5-semialdehyde <=> N-Succinyl-L-glutamate. N-Succinyl-L-glutamate 5-semialdehyde + NAD+ + H2O <=> N-Succinyl-L-glutamate + NADH + H+ (R05049, EC 1.2.1.71). Catalysed by succinylglutamic semialdehyde dehydrogenase: Bcen2424_1183.
(5) N-Succinyl-L-glutamate <=> L-Glutamate. N-Succinyl-L-glutamate + H2O <=> L-Glutamate + Succinate (R00411, EC 3.5.1.96). Catalysed by succinylglutamate desuccinylase: Bcen2424_1185.

[Molybdenum cofactor biosynthesis, GTP => molybdenum cofactor (module M00880, complete in this genome)]
(1) GTP <=> (8S)-3',8-Cyclo-7,8-dihydroguanosine 5'-triphosphate. GTP + S-Adenosyl-L-methionine + Reduced acceptor <=> (8S)-3',8-Cyclo-7,8-dihydroguanosine 5'-triphosphate + 5'-Deoxyadenosine + L-Methionine + Acceptor (R09394, EC 4.1.99.22). Catalysed by GTP 3',8-cyclase: Bcen2424_1109, Bcen2424_6404.
(2) (8S)-3',8-Cyclo-7,8-dihydroguanosine 5'-triphosphate <=> Precursor Z. (8S)-3',8-Cyclo-7,8-dihydroguanosine 5'-triphosphate + H2O <=> Precursor Z + Diphosphate (R11372, EC 4.6.1.17). Catalysed by cyclic pyranopterin monophosphate synthase: Bcen2424_2638.
(3) Precursor Z <=> Molybdopterin. Precursor Z + 2 Thiocarboxy-[sulfur-carrier protein] <=> Molybdopterin + 2 Sulfur-carrier protein (R09395, EC 2.8.1.12). Catalysed by molybdopterin synthase catalytic subunit: Bcen2424_1850, Bcen2424_6403.
(4) Molybdopterin <=> Adenylated molybdopterin. ATP + Molybdopterin <=> Diphosphate + Adenylated molybdopterin (R09726, EC 2.7.7.75). Catalysed by molybdopterin adenylyltransferase: Bcen2424_1079.
(5) Adenylated molybdopterin <=> Molybdoenzyme molybdenum cofactor. Adenylated molybdopterin + Molybdate <=> Molybdoenzyme molybdenum cofactor + AMP + H2O (R09735, EC 2.10.1.1). Catalysed by molybdopterin molybdotransferase: Bcen2424_1107, Bcen2424_1852, Bcen2424_3480, Bcen2424_6405.

[Adenine ribonucleotide biosynthesis, IMP => ADP,ATP (module M00049, complete in this genome)]
(1) IMP <=> N6-(1,2-Dicarboxyethyl)-AMP. GTP + IMP + L-Aspartate <=> GDP + Orthophosphate + N6-(1,2-Dicarboxyethyl)-AMP (R01135, EC 6.3.4.4). Catalysed by adenylosuccinate synthase: Bcen2424_1801, Bcen2424_6199.
(2) N6-(1,2-Dicarboxyethyl)-AMP <=> AMP. N6-(1,2-Dicarboxyethyl)-AMP <=> Fumarate + AMP (R01083, EC 4.3.2.2). Catalysed by adenylosuccinate lyase: Bcen2424_0666.
(3) AMP <=> ADP. ATP + AMP <=> 2 ADP (R00127, EC 2.7.4.3). Catalysed by adenylate kinase: Bcen2424_2548.
(4) ADP <=> ATP. ATP + NDP <=> ADP + Nucleoside triphosphate (R00331, EC 2.7.4.6). Catalysed by nucleoside-diphosphate kinase: Bcen2424_1815.

[Polyamine biosynthesis, arginine => agmatine => putrescine => spermidine (module M00133, complete in this genome)]
(1) L-Arginine <=> Agmatine. L-Arginine <=> Agmatine + CO2 (R00566, EC 4.1.1.19). Catalysed by arginine decarboxylase: Bcen2424_2432, Bcen2424_4010.
(2) Agmatine <=> Putrescine. Agmatine + H2O <=> Putrescine + Urea (R01157, EC 3.5.3.11). Catalysed by agmatinase: Bcen2424_4672.
(3) New starting compound: S-Adenosyl-L-methionine <=> S-Adenosylmethioninamine. S-Adenosyl-L-methionine + H+ <=> S-Adenosylmethioninamine + CO2 (R00178, EC 4.1.1.50). Catalysed by S-adenosylmethionine decarboxylase: Bcen2424_4889.
(4) S-Adenosylmethioninamine + Putrescine <=> Spermidine. S-Adenosylmethioninamine + Putrescine <=> 5'-Methylthioadenosine + Spermidine (R01920, EC 2.5.1.16). Catalysed by spermidine synthase: Bcen2424_0637, Bcen2424_4893, Bcen2424_6557.

[CMP-KDO biosynthesis, ribulose-5P => CMP-KDO (module M00063, complete in this genome)]
(1) D-Ribulose 5-phosphate <=> D-Arabinose 5-phosphate. D-Arabinose 5-phosphate <=> D-Ribulose 5-phosphate (R01530, EC 5.3.1.13). Catalysed by arabinose-5-phosphate isomerase: Bcen2424_2786.
(2) D-Arabinose 5-phosphate <=> 3-Deoxy-D-manno-octulosonate 8-phosphate. 3-Deoxy-D-manno-octulosonate 8-phosphate + Orthophosphate <=> Phosphoenolpyruvate + D-Arabinose 5-phosphate + H2O (R03254, EC 2.5.1.55). Catalysed by 2-dehydro-3-deoxyphosphooctonate aldolase (KDO 8-P synthase): Bcen2424_2108.
(3) 3-Deoxy-D-manno-octulosonate 8-phosphate <=> 3-Deoxy-D-manno-octulosonate. 3-Deoxy-D-manno-octulosonate 8-phosphate + H2O <=> 3-Deoxy-D-manno-octulosonate + Orthophosphate (R03350, EC 3.1.3.45). Catalysed by 3-deoxy-D-manno-octulosonate 8-phosphate phosphatase (KDO 8-P phosphatase): Bcen2424_2787.
(4) 3-Deoxy-D-manno-octulosonate <=> CMP-3-deoxy-D-manno-octulosonate. CTP + 3-Deoxy-D-manno-octulosonate <=> Diphosphate + CMP-3-deoxy-D-manno-octulosonate (R03351, EC 2.7.7.38). Catalysed by 3-deoxy-manno-octulosonate cytidylyltransferase (CMP-KDO synthetase): Bcen2424_2547.

[Entner-Doudoroff pathway, glucose-6P => glyceraldehyde-3P + pyruvate (module M00008, complete in this genome)]
(1) beta-D-Glucose 6-phosphate <=> D-Glucono-1,5-lactone 6-phosphate. Reaction R02736 (Bcen2424_0967, Bcen2424_5407), as in step 1 of module M00004.
(2) D-Glucono-1,5-lactone 6-phosphate <=> 6-Phospho-D-gluconate. Reaction R02035 (Bcen2424_0966, Bcen2424_2182, Bcen2424_2322, Bcen2424_6025), as in step 2 of module M00004.
(3) 6-Phospho-D-gluconate <=> 2-Dehydro-3-deoxy-6-phospho-D-gluconate. 6-Phospho-D-gluconate <=> 2-Dehydro-3-deoxy-6-phospho-D-gluconate + H2O (R02036, EC 4.2.1.12). Catalysed by phosphogluconate dehydratase: Bcen2424_0660.
(4) 2-Dehydro-3-deoxy-6-phospho-D-gluconate <=> D-Glyceraldehyde 3-phosphate + Pyruvate (R05605, EC 4.1.2.14). Catalysed by 2-dehydro-3-deoxyphosphogluconate aldolase / (4S)-4-hydroxy-2-oxoglutarate aldolase: Bcen2424_0661.

[Assimilatory sulfate reduction, sulfate => H2S (module M00176, complete in this genome)]
(1) Sulfate <=> Adenylyl sulfate. ATP + Sulfate <=> Diphosphate + Adenylyl sulfate (R00529, EC 2.7.7.4). Catalysed by sulfate adenylyltransferase subunit 1: Bcen2424_2471; sulfate adenylyltransferase subunit 2: Bcen2424_2472.
(2) Adenylyl sulfate <=> 3'-Phosphoadenylyl sulfate. ATP + Adenylyl sulfate <=> ADP + 3'-Phosphoadenylyl sulfate (R00509, EC 2.7.1.25). Catalysed by adenylylsulfate kinase: Bcen2424_0786.
(3) 3'-Phosphoadenylyl sulfate <=> Sulfite. Thioredoxin + 3'-Phosphoadenylyl sulfate <=> Thioredoxin disulfide + Sulfite + Adenosine 3',5'-bisphosphate (R02021, EC 1.8.4.8). Catalysed by phosphoadenosine phosphosulfate reductase: Bcen2424_2473.
(4) Sulfite <=> Hydrogen sulfide. Hydrogen sulfide + 3 NADP+ + 3 H2O <=> Sulfite + 3 NADPH + 3 H+ (R00858, EC 1.8.1.2). Catalysed by sulfite reductase (NADPH) flavoprotein alpha-component: Bcen2424_4504; sulfite reductase (NADPH) hemoprotein beta-component: Bcen2424_2475.

[Glycine cleavage system (module M00621, complete in this genome)]
(1) Glycine + Lipoylprotein <=> [Protein]-S8-aminomethyldihydrolipoyllysine + CO2 (R03425, EC 1.4.4.2). Catalysed by glycine cleavage system P protein (glycine dehydrogenase): Bcen2424_0144.
(2) [Protein]-S8-aminomethyldihydrolipoyllysine + Tetrahydrofolate <=> Dihydrolipoylprotein + 5,10-Methylenetetrahydrofolate + Ammonia (R04125, EC 2.1.2.10). Catalysed by glycine cleavage system T protein (aminomethyltransferase): Bcen2424_0146.
(3) Dihydrolipoylprotein <=> Lipoylprotein. Dihydrolipoylprotein + NAD+ <=> Lipoylprotein + NADH + H+ (R03815, EC 1.8.1.4). Catalysed by dihydrolipoyl dehydrogenase: Bcen2424_1246, Bcen2424_1510, Bcen2424_2135, Bcen2424_3247.
(4) From the substrate of step 2: Glycine + Tetrahydrofolate <=> Ammonia + 5,10-Methylenetetrahydrofolate. Glycine + Tetrahydrofolate + NAD+ <=> 5,10-Methylenetetrahydrofolate + Ammonia + CO2 + NADH + H+ (R01221, EC 1.4.1.27). Catalysed by glycine cleavage system P protein (glycine dehydrogenase): Bcen2424_0144; dihydrolipoyl dehydrogenase: Bcen2424_1246, Bcen2424_1510, Bcen2424_2135, Bcen2424_3247; glycine cleavage system T protein (aminomethyltransferase): Bcen2424_0146; glycine cleavage system H protein: Bcen2424_0145.

[Catechol ortho-cleavage, catechol => 3-oxoadipate (module M00568, complete in this genome)]
(1) Catechol <=> cis,cis-Muconate. Catechol + Oxygen <=> cis,cis-Muconate (R00817, EC 1.13.11.1). Catalysed by catechol 1,2-dioxygenase: Bcen2424_3769, Bcen2424_6523.
(2) cis,cis-Muconate <=> (S)-5-Oxo-2,5-dihydrofuran-2-acetate (R06989, EC 5.5.1.1). Catalysed by muconate cycloisomerase: Bcen2424_3770.
(3) (S)-5-Oxo-2,5-dihydrofuran-2-acetate <=> 2-Oxo-2,3-dihydrofuran-5-acetate (R06990, EC 5.3.3.4). Catalysed by muconolactone D-isomerase: Bcen2424_3768.
(4) 2-Oxo-2,3-dihydrofuran-5-acetate <=> 3-Oxoadipate. 2-Oxo-2,3-dihydrofuran-5-acetate + H2O <=> 3-Oxoadipate (R02991, EC 3.1.1.24). Catalysed by 3-oxoadipate enol-lactonase: Bcen2424_5749.

[Leucine biosynthesis, 2-oxoisovalerate => 2-oxoisocaproate (module M00432, complete in this genome)]
(1) 3-Methyl-2-oxobutanoic acid + Acetyl-CoA <=> alpha-Isopropylmalate. alpha-Isopropylmalate + CoA <=> Acetyl-CoA + 3-Methyl-2-oxobutanoic acid + H2O (R01213, EC 2.3.3.13). Catalysed by 2-isopropylmalate synthase: Bcen2424_2259, Bcen2424_2812, Bcen2424_3179.
(2) alpha-Isopropylmalate => (2R,3S)-3-Isopropylmalate. alpha-Isopropylmalate <=> 2-Isopropylmaleate + H2O (R03968, EC 4.2.1.33). Catalysed by 3-isopropylmalate/(R)-2-methylmalate dehydratase large subunit: Bcen2424_3949; 3-isopropylmalate/(R)-2-methylmalate dehydratase small subunit: Bcen2424_3951. Then: (2R,3S)-3-Isopropylmalate <=> 2-Isopropylmaleate + H2O (R04001, EC 4.2.1.33). Catalysed by 3-isopropylmalate/(R)-2-methylmalate dehydratase large subunit: Bcen2424_3949; 3-isopropylmalate/(R)-2-methylmalate dehydratase small subunit: Bcen2424_3951.
(3) (2R,3S)-3-Isopropylmalate <=> 4-Methyl-2-oxopentanoate. (2R,3S)-3-Isopropylmalate + NAD+ <=> (2S)-2-Isopropyl-3-oxosuccinate + NADH + H+ (R04426, EC 1.1.1.85). Catalysed by 3-isopropylmalate dehydrogenase: Bcen2424_3952. Then: 4-Methyl-2-oxopentanoate + CO2 <=> (2S)-2-Isopropyl-3-oxosuccinate (R01652). Non-enzymatic.

[Fatty acid biosynthesis, initiation (module M00082, complete in this genome)]
(1) Acetyl-CoA <=> Malonyl-CoA. ATP + Acetyl-CoA + HCO3- <=> ADP + Orthophosphate + Malonyl-CoA (R00742, EC 6.4.1.2). Catalysed by acetyl-CoA carboxylase, biotin carboxylase subunit: Bcen2424_0604; acetyl-CoA carboxylase carboxyl transferase subunit alpha: Bcen2424_2076; acetyl-CoA carboxylase carboxyl transferase subunit beta: Bcen2424_3961; acetyl-CoA carboxylase biotin carboxyl carrier protein: Bcen2424_0605.
(2) Malonyl-CoA <=> Malonyl-[acyl-carrier protein]. Malonyl-CoA + Acyl-carrier protein <=> CoA + Malonyl-[acyl-carrier protein] (R01626, EC 2.3.1.39). Catalysed by [acyl-carrier-protein] S-malonyltransferase: Bcen2424_1122, Bcen2424_1275.
(3) From the substrate of step 1: Acetyl-CoA <=> Acetyl-[acyl-carrier protein]. Reaction R01624. No gene is listed for this step.
(4) Acetyl-[acyl-carrier protein] + Malonyl-[acyl-carrier protein] <=> Acetoacetyl-[acp]. Reaction R04355 (Bcen2424_2766, Bcen2424_1125), as in step 1 of module M00083.
Alternative to steps 3-4: Acetyl-CoA + Malonyl-[acyl-carrier protein] <=> Acetoacetyl-[acp]. Acetyl-CoA + Malonyl-[acyl-carrier protein] <=> Acetoacetyl-[acp] + CoA + CO2 (R10707, EC 2.3.1.180). Catalysed by 3-oxoacyl-[acyl-carrier-protein] synthase III: Bcen2424_1121.

[dTDP-L-Rha biosynthesis, Glc-1P => dTDP-L-Rha (module M00793, complete in this genome)]
(1) D-Glucose 1-phosphate <=> dTDP-glucose. dTTP + D-Glucose 1-phosphate <=> Diphosphate + dTDP-glucose (R02328, EC 2.7.7.24). Catalysed by glucose-1-phosphate thymidylyltransferase: Bcen2424_0872, Bcen2424_6649.
(2) dTDP-glucose <=> dTDP-4-oxo-6-deoxy-D-glucose. dTDP-glucose <=> dTDP-4-oxo-6-deoxy-D-glucose + H2O (R06513, EC 4.2.1.46). Catalysed by dTDP-glucose 4,6-dehydratase: Bcen2424_0871, Bcen2424_6652.
(3) dTDP-4-oxo-6-deoxy-D-glucose <=> dTDP-4-dehydro-beta-L-rhamnose (R06514, EC 5.1.3.13). Catalysed by dTDP-4-dehydrorhamnose 3,5-epimerase: Bcen2424_0873, Bcen2424_6650.
(4) dTDP-4-dehydro-beta-L-rhamnose <=> dTDP-L-rhamnose. dTDP-L-rhamnose + NADP+ <=> dTDP-4-dehydro-beta-L-rhamnose + NADPH + H+ (R02777, EC 1.1.1.133). Catalysed by dTDP-4-dehydrorhamnose reductase: Bcen2424_0874, Bcen2424_6116, Bcen2424_6651.

[Hydroxyproline degradation, trans-4-hydroxy-L-proline => 2-oxoglutarate (module M00948, complete in this genome)]
(1) Hydroxyproline <=> cis-4-Hydroxy-D-proline (R03296, EC 5.1.1.8). Catalysed by 4-hydroxyproline epimerase: Bcen2424_4140.
(2) cis-4-Hydroxy-D-proline <=> 1-Pyrroline-4-hydroxy-2-carboxylate. cis-4-Hydroxy-D-proline + Acceptor <=> 1-Pyrroline-4-hydroxy-2-carboxylate + Reduced acceptor (R11428, EC 1.5.99.-). Catalysed by D-hydroxyproline dehydrogenase subunit beta: Bcen2424_4141; D-hydroxyproline dehydrogenase subunit alpha: Bcen2424_4143; D-hydroxyproline dehydrogenase subunit gamma: Bcen2424_4142, Bcen2424_6065, Bcen2424_6614.
(3) 1-Pyrroline-4-hydroxy-2-carboxylate <=> 2,5-Dioxopentanoate. 1-Pyrroline-4-hydroxy-2-carboxylate + H2O <=> 2,5-Dioxopentanoate + Ammonia (R02280, EC 3.5.4.22). Catalysed by 1-pyrroline-4-hydroxy-2-carboxylate deaminase: Bcen2424_4139.
(4) 2,5-Dioxopentanoate <=> 2-Oxoglutarate. 2,5-Dioxopentanoate + NADP+ + H2O <=> 2-Oxoglutarate + NADPH + H+ (R00264, EC 1.2.1.26, 1.2.1.3). Catalysed by aldehyde dehydrogenase (NAD+): Bcen2424_1758, Bcen2424_2418, Bcen2424_3431, Bcen2424_4655, Bcen2424_5904, Bcen2424_6094, Bcen2424_6671; 2,5-dioxopentanoate dehydrogenase: Bcen2424_4137, Bcen2424_5321.

[Guanine ribonucleotide degradation, GMP => Urate (module M00959, complete in this genome)]
(1) GMP <=> Guanosine. GMP + H2O <=> Guanosine + Orthophosphate (R01227, EC 3.1.3.5). Catalysed by 5'/3'-nucleotidase: Bcen2424_1823, Bcen2424_3354.
(2) Guanosine <=> Guanine. Guanosine + Orthophosphate <=> Guanine + alpha-D-Ribose 1-phosphate (R02147, EC 2.4.2.1). Catalysed by purine-nucleoside/S-methyl-5'-thioadenosine phosphorylase / adenosine deaminase: Bcen2424_1792; purine/pyrimidine-nucleoside phosphorylase: Bcen2424_4545.
(3) Guanine <=> Xanthine. Guanine + H2O <=> Xanthine + Ammonia (R01676, EC 3.5.4.3). Catalysed by guanine deaminase: Bcen2424_1018.
(4) Xanthine <=> Urate. Reaction R02103 (Bcen2424_2953, Bcen2424_2954, Bcen2424_0832, Bcen2424_0833, Bcen2424_2955, Bcen2424_4419), as in step 1 of module M00546.

[Ectoine degradation, ectoine => aspartate (module M00919, complete in this genome)]
(1) Ectoine <=> N(alpha)-Acetyl-L-2,4-diaminobutyrate. Ectoine + H2O <=> N(alpha)-Acetyl-L-2,4-diaminobutyrate (R09800, EC 3.5.4.44). Catalysed by ectoine hydrolase: Bcen2424_6167.
(2) N(alpha)-Acetyl-L-2,4-diaminobutyrate <=> L-2,4-Diaminobutanoate. N(alpha)-Acetyl-L-2,4-diaminobutyrate + H2O <=> L-2,4-Diaminobutanoate + Acetate (R09801, EC 3.5.1.125). Catalysed by N2-acetyl-L-2,4-diaminobutanoate deacetylase: Bcen2424_6166.
(3) L-2,4-Diaminobutanoate <=> L-Aspartate 4-semialdehyde. L-Glutamate + L-Aspartate 4-semialdehyde <=> 2-Oxoglutarate + L-2,4-Diaminobutanoate (R06977, EC 2.6.1.76). Catalysed by L-2,4-diaminobutyrate transaminase: Bcen2424_6163.
(4) L-Aspartate 4-semialdehyde <=> L-Aspartate. L-Aspartate 4-semialdehyde + NAD+ + H2O <=> L-Aspartate + NADH + H+ (R09805, EC 1.2.1.-). Catalysed by aspartate-semialdehyde dehydrogenase: Bcen2424_6164.

[UDP-MurNAc biosynthesis, anhMurNAc => UDP-MurNAc (module M00996, complete in this genome)]
(1) 1,6-Anhydro-N-acetyl-beta-muramate <=> N-Acetylmuramic acid 6-phosphate. ATP + 1,6-Anhydro-N-acetyl-beta-muramate + H2O <=> ADP + N-Acetylmuramic acid 6-phosphate (R12755, EC 2.7.1.170). Catalysed by anhydro-N-acetylmuramic acid kinase: Bcen2424_0682.
(2) N-Acetylmuramic acid 6-phosphate <=> N-Acetylmuramate. N-Acetylmuramic acid 6-phosphate + H2O <=> N-Acetylmuramate + Orthophosphate (R11785, EC 3.1.3.105). Catalysed by N-acetyl-D-muramate 6-phosphate phosphatase: Bcen2424_1037.
(3) N-Acetylmuramate <=> N-Acetylmuramic acid alpha-1-phosphate. N-Acetylmuramate + ATP <=> N-Acetylmuramic acid alpha-1-phosphate + ADP (R11024, EC 2.7.1.221). Catalysed by N-acetylmuramate 1-kinase: Bcen2424_2712.
(4) N-Acetylmuramic acid alpha-1-phosphate <=> UDP-N-acetylmuramate. N-Acetylmuramic acid alpha-1-phosphate + UTP <=> UDP-N-acetylmuramate + Diphosphate (R11025, EC 2.7.7.99). Catalysed by N-acetyl-alpha-D-muramate 1-phosphate uridylyltransferase: Bcen2424_2713.

[Serine biosynthesis, glycerate-3P => serine (module M00020, complete in this genome)]
(1) 3-Phospho-D-glycerate <=> 3-Phosphonooxypyruvate. 3-Phospho-D-glycerate + NAD+ <=> 3-Phosphonooxypyruvate + NADH + H+ (R01513, EC 1.1.1.95). Catalysed by D-3-phosphoglycerate dehydrogenase / 2-oxoglutarate reductase: Bcen2424_3132, Bcen2424_4533, Bcen2424_5397.
(2) 3-Phosphonooxypyruvate <=> O-Phospho-L-serine. O-Phospho-L-serine + 2-Oxoglutarate <=> 3-Phosphonooxypyruvate + L-Glutamate (R04173, EC 2.6.1.52). Catalysed by phosphoserine aminotransferase: Bcen2424_1042.
(3) O-Phospho-L-serine <=> L-Serine. O-Phospho-L-serine + H2O <=> L-Serine + Orthophosphate (R00582, EC 3.1.3.3). Catalysed by phosphoserine phosphatase: Bcen2424_1778.

[Phenylalanine biosynthesis, chorismate => phenylpyruvate => phenylalanine (module M00024, complete in this genome)]
(1) Chorismate <=> Prephenate (R01715, EC 5.4.99.5). Catalysed by chorismate mutase: Bcen2424_1007; chorismate mutase / prephenate dehydratase: Bcen2424_1043.
(2) Prephenate <=> Phenylpyruvate. Prephenate <=> Phenylpyruvate + H2O + CO2 (R01373, EC 4.2.1.51, 4.2.1.91). Catalysed by cyclohexadienyl dehydratase: Bcen2424_0110; chorismate mutase / prephenate dehydratase: Bcen2424_1043.
(3) Phenylpyruvate <=> L-Phenylalanine. L-Phenylalanine + 2-Oxoglutarate <=> Phenylpyruvate + L-Glutamate (R00694, EC 2.6.1.57, 2.6.1.9). Catalysed by histidinol-phosphate aminotransferase: Bcen2424_0426, Bcen2424_2805; aromatic-amino-acid transaminase: Bcen2424_2211, Bcen2424_4350.

[Proline biosynthesis, glutamate => proline (module M00015, complete in this genome)]
(1) L-Glutamate <=> L-Glutamyl 5-phosphate. ATP + L-Glutamate <=> ADP + L-Glutamyl 5-phosphate (R00239, EC 2.7.2.11). Catalysed by glutamate 5-kinase: Bcen2424_0584.
(2) L-Glutamyl 5-phosphate <=> L-Glutamate 5-semialdehyde. L-Glutamate 5-semialdehyde + Orthophosphate + NADP+ <=> L-Glutamyl 5-phosphate + NADPH + H+ (R03313, EC 1.2.1.41). Catalysed by glutamate-5-semialdehyde dehydrogenase: Bcen2424_0657.
(3) L-Glutamate 5-semialdehyde <=> (S)-1-Pyrroline-5-carboxylate. L-Glutamate 5-semialdehyde <=> (S)-1-Pyrroline-5-carboxylate + H2O (R03314). Non-enzymatic.
(4) (S)-1-Pyrroline-5-carboxylate <=> L-Proline. L-Proline + NADP+ <=> (S)-1-Pyrroline-5-carboxylate + NADPH + H+ (R01251, EC 1.5.1.2). Catalysed by pyrroline-5-carboxylate reductase: Bcen2424_0730.

[Acylglycerol degradation (module M00098, complete in this genome)]
(1) Triacylglycerol <=> 1,2-Diacyl-sn-glycerol. Triacylglycerol + H2O <=> 1,2-Diacyl-sn-glycerol + Fatty acid (R02250, EC 3.1.1.3). Catalysed by triacylglycerol lipase: Bcen2424_3915.
(2) 1,2-Diacyl-sn-glycerol <=> 1-Acylglycerol. 1,2-Diacyl-sn-glycerol + H2O <=> 1-Acylglycerol + Fatty acid (R02687, EC 3.1.1.3). Catalysed by triacylglycerol lipase: Bcen2424_3915.
(3) 1-Acylglycerol <=> Glycerol. 1-Acylglycerol + H2O <=> Glycerol + Fatty acid (R01351, EC 3.1.1.23). Catalysed by acylglycerol lipase: Bcen2424_1058.

[UDP-Glc biosynthesis, Glc => UDP-Glc (module M00549, complete in this genome)]
(1) alpha-D-Glucose <=> alpha-D-Glucose 6-phosphate. ATP + alpha-D-Glucose <=> ADP + alpha-D-Glucose 6-phosphate (R01786, EC 2.7.1.2). Catalysed by glucokinase: Bcen2424_0965.
(2) alpha-D-Glucose 6-phosphate <=> D-Glucose 1-phosphate. D-Glucose 1-phosphate <=> alpha-D-Glucose 6-phosphate (R00959, EC 5.4.2.2). Catalysed by phosphomannomutase / phosphoglucomutase: Bcen2424_0893.
(3) D-Glucose 1-phosphate <=> UDP-glucose. UTP + D-Glucose 1-phosphate <=> Diphosphate + UDP-glucose (R00289, EC 2.7.7.9). Catalysed by UTP--glucose-1-phosphate uridylyltransferase: Bcen2424_1440, Bcen2424_3977.

[Betaine biosynthesis, choline => betaine (module M00555, complete in this genome)]
(1) Choline <=> Betaine aldehyde. Choline + Acceptor <=> Betaine aldehyde + Reduced acceptor (R01025, EC 1.1.99.1). Catalysed by choline dehydrogenase: Bcen2424_5100.
(2) Betaine aldehyde <=> Betaine. Betaine aldehyde + NAD+ + H2O <=> Betaine + NADH + 2 H+ (R02565, EC 1.2.1.8). Catalysed by betaine-aldehyde dehydrogenase: Bcen2424_5099. Alternatively: Betaine aldehyde + NADP+ + H2O <=> Betaine + NADPH + 2 H+ (R02566, EC 1.2.1.8). Catalysed by betaine-aldehyde dehydrogenase: Bcen2424_5099.

[Phosphatidylcholine (PC) biosynthesis, PE => PC (module M00091, complete in this genome)]
(1) Phosphatidylethanolamine <=> Phosphatidyl-N-methylethanolamine. S-Adenosyl-L-methionine + Phosphatidylethanolamine <=> S-Adenosyl-L-homocysteine + Phosphatidyl-N-methylethanolamine (R02056, EC 2.1.1.17). Catalysed by phosphatidylethanolamine/phosphatidyl-N-methylethanolamine N-methyltransferase: Bcen2424_3377.
(2) Phosphatidyl-N-methylethanolamine <=> Phosphatidyl-N-dimethylethanolamine. S-Adenosyl-L-methionine + Phosphatidyl-N-methylethanolamine <=> S-Adenosyl-L-homocysteine + Phosphatidyl-N-dimethylethanolamine (R03424, EC 2.1.1.71). Catalysed by phosphatidylethanolamine/phosphatidyl-N-methylethanolamine N-methyltransferase: Bcen2424_3377.
(3) Phosphatidyl-N-dimethylethanolamine <=> Phosphatidylcholine. S-Adenosyl-L-methionine + Phosphatidyl-N-dimethylethanolamine <=> S-Adenosyl-L-homocysteine + Phosphatidylcholine (R01320, EC 2.1.1.71). Catalysed by phosphatidylethanolamine/phosphatidyl-N-methylethanolamine N-methyltransferase: Bcen2424_3377.

[Phosphatidylethanolamine (PE) biosynthesis, PA => PS => PE (module M00093, complete in this genome)]
(1) Phosphatidate <=> CDP-diacylglycerol. CTP + Phosphatidate <=> Diphosphate + CDP-diacylglycerol (R01799, EC 2.7.7.41). Catalysed by phosphatidate cytidylyltransferase: Bcen2424_1372, Bcen2424_2014.
